One subsystem of Lactobacillus helveticus CIRM-BIA 103 (Tjmoutinho/Lactobacillus), a genome-scale metabolic model of Lactobacillus helveticus: 3 reactions and 3 genes.
The model file names no subsystems; reactions are grouped by the subsystem or pathway that their identifiers have in BiGG, VMH, KEGG or MetaCyc, so a group may be only a fragment of its pathway.

reaction | equation | compartment | EC | gene rule | PMID
L-cysteinylglycine dipeptidase | H2O + Cys-Gly <=> Glycine + L-Cysteine | cytosol | 3.4.11.1, 3.4.11.2, 3.4.11.23 | 1226332_._3_._peg_._279 or 1226332_._3_._peg_._623 | -
glutathione gamma-glutamylaminopeptidase | L-Glutamate + Cys-Gly => H2O + GSH | cytosol | 2.3.2.2, 3.4.19.13 | - | -
Thiosulfate:thiol sulfurtransferase | 2 GSH + H2S2O3 <=> H+ + Sulfite + Oxidized glutathione + H2S | cytosol | 2.8.1.3 | 1226332_._3_._peg_._2179 | -

Genes: 1226332_._3_._peg_._279, 1226332_._3_._peg_._623, 1226332_._3_._peg_._2179

Subsystem: Glutathione metabolism